A KEGG organism pathway
Organism: Cyanobacterium sp. IPPAS B-1200 (Prokaryotes > Bacteria > Cyanobacteriota > Cyanobacterium)
Genes are placed on KEGG's reference pathway by orthology. The organism may not use every step.
Only part of this genome's gene assignments is listed here. (part 4 of 4)

Further reactions:
* L-erythro-4-Hydroxyglutamate <=> L-4-Hydroxyglutamate semialdehyde. L-erythro-4-Hydroxyglutamate + NADH + H+ <=> L-4-Hydroxyglutamate semialdehyde + NAD+ + H2O (R05051, EC 1.2.1.88). Catalysed by RHH-type transcriptional regulator, proline utilization regulon repressor / proline dehydrogenase / delta 1-pyrroline-5-carboxylate dehydrogenase: pruA.
* Glyoxylate <=> Glycolate. Glycolate + Acceptor <=> Glyoxylate + Reduced acceptor (R00476, EC 1.1.99.14). Catalysed by glycolate dehydrogenase FAD-linked subunit: glcD.
* Acetate <=> Acetyl adenylate. ATP + Acetate <=> Diphosphate + Acetyl adenylate (R00316, EC 6.2.1.1). Catalysed by acetyl-CoA synthetase: acs.
* Acetyl adenylate <=> Acetyl-CoA. Acetyl adenylate + CoA <=> AMP + Acetyl-CoA (R00236, EC 6.2.1.1). Catalysed by acetyl-CoA synthetase: acs.
* Pyruvate <=> Acetyl-CoA. Pyruvate + CoA + NAD+ <=> Acetyl-CoA + CO2 + NADH + H+ (R00209, EC 1.2.1.104). Catalysed by pyruvate dehydrogenase E1 component subunit alpha: pdhA (A5482_010555); dihydrolipoyl dehydrogenase: lpdA.
* Pyruvate <=> Acetyl-CoA. Acetyl-CoA + Formate <=> CoA + Pyruvate (R00212, EC 2.3.1.54). Catalysed by formate C-acetyltransferase: pflB (A5482_002920).
* L-Cysteine + [Enzyme]-cysteine <=> [Enzyme]-S-sulfanylcysteine. [Enzyme]-cysteine + L-Cysteine <=> [Enzyme]-S-sulfanylcysteine + L-Alanine (R07460, EC 2.8.1.7). Catalysed by cysteine desulfurase: A5482_008345, A5482_015375.
* Phosphoenolpyruvate <=> Pyruvate. Nucleoside triphosphate + Pyruvate <=> NDP + Phosphoenolpyruvate (R02320, EC 2.7.1.40). Catalysed by pyruvate kinase: pyk.
* Oxaloacetate <=> L-Aspartate. L-Aspartate + H2O + Oxygen <=> Oxaloacetate + Ammonia + Hydrogen peroxide (R00357, EC 1.4.3.16). Catalysed by L-aspartate oxidase: nadB.
* 2-Oxoglutarate <=> Succinyl-CoA. 2-Oxoglutarate + CoA + NAD+ <=> Succinyl-CoA + CO2 + NADH + H+ (R08549, EC 1.2.1.105). Catalysed by dihydrolipoyl dehydrogenase: lpdA.
* D-Glutamate <=> D-Glutamine. D-Glutamine + H2O <=> D-Glutamate + Ammonia (R01579, EC 3.5.1.2). Catalysed by phosphoribosylformylglycinamidine synthase subunit PurQ / glutaminase: purQ.
* 2-Phenylacetamide <=> Phenylacetic acid. 2-Phenylacetamide + H2O <=> Phenylacetic acid + Ammonia (R02540, EC 3.5.1.4). Catalysed by amidase: A5482_000900.
* L-Phenylalanine <=> 2-Phenylacetamide. L-Phenylalanine + Oxygen <=> 2-Phenylacetamide + CO2 (R00698, EC 1.11.1.21). Catalysed by catalase-peroxidase: katG (A5482_000510).
* 4-Coumaryl alcohol <=> p-Hydroxyphenyl lignin (R04007, EC 1.11.1.21). Catalysed by catalase-peroxidase: katG.
* Coniferyl alcohol <=> Guaiacyl lignin (R02596, EC 1.11.1.21). Catalysed by catalase-peroxidase: katG.
* Sinapyl alcohol <=> Syringyl lignin (R03919, EC 1.11.1.21). Catalysed by catalase-peroxidase: katG.
* GDP <=> GTP. GTP + Pyruvate <=> GDP + Phosphoenolpyruvate (R00430, EC 2.7.1.40). Catalysed by pyruvate kinase: pyk.
* Xanthosine 5'-phosphate <=> Xanthosine. Xanthosine 5'-phosphate + H2O <=> Xanthosine + Orthophosphate (R02719, EC 3.1.3.5). Catalysed by 5'/3'-nucleotidase: surE.
* dGTP <=> dGMP. dGTP + H2O <=> dGMP + Diphosphate (R01855, EC 3.6.1.-). Catalysed by XTP/dITP diphosphohydrolase: rdgB (A5482_009635).
* Deoxyguanosine <=> dGMP. dGMP + H2O <=> Deoxyguanosine + Orthophosphate (R01968, EC 3.1.3.5). Catalysed by 5'/3'-nucleotidase: surE.
* Tetrahydrofolate <=> 10-Formyltetrahydrofolate. 10-Formyltetrahydrofolate + H2O <=> Formate + Tetrahydrofolate (R00944, EC 3.5.1.10). Catalysed by formyltetrahydrofolate deformylase: purU (A5482_006190).
* Tetrahydrofolate <=> 10-Formyltetrahydrofolate. L-Methionyl-tRNA + 10-Formyltetrahydrofolate <=> Tetrahydrofolate + N-Formylmethionyl-tRNA (R03940, EC 2.1.2.9). Catalysed by methionyl-tRNA formyltransferase: fmt (A5482_001900).
* Tetrahydrofolate <=> 5,10-Methenyltetrahydrofolate. 5'-Phosphoribosylglycinamide + 5,10-Methenyltetrahydrofolate + H2O <=> 5'-Phosphoribosyl-N-formylglycinamide + Tetrahydrofolate (R04326, EC 2.1.2.2). Catalysed by phosphoribosylglycinamide formyltransferase 1: purN.
* Adenosine <=> Adenine. Adenosine + Orthophosphate <=> Adenine + alpha-D-Ribose 1-phosphate (R01561, EC 2.4.2.1). Catalysed by purine-nucleoside/S-methyl-5'-thioadenosine phosphorylase / adenosine deaminase: pgeF.
* AMP <=> Adenine. AMP + Diphosphate <=> Adenine + 5-Phospho-alpha-D-ribose 1-diphosphate (R00190, EC 2.4.2.7). Catalysed by adenine phosphoribosyltransferase: A5482_008170.
* dATP <=> dADP. dATP + Pyruvate <=> dADP + Phosphoenolpyruvate (R01138, EC 2.7.1.40). Catalysed by pyruvate kinase: pyk.
* dADP <=> dAMP. ATP + dAMP <=> ADP + dADP (R01547, EC 2.7.4.3). Catalysed by adenylate kinase: A5482_009860.
* dAMP <=> Deoxyadenosine. dAMP + H2O <=> Deoxyadenosine + Orthophosphate (R02088, EC 3.1.3.5). Catalysed by 5'/3'-nucleotidase: surE.
* Phytyl diphosphate <=> Geranylgeranyl diphosphate. Geranylgeranyl diphosphate + 3 H+ + 3 NADPH <=> Phytyl diphosphate + 3 NADP+ (R02063, EC 1.3.1.83). Catalysed by geranylgeranyl diphosphate/geranylgeranyl-bacteriochlorophyllide a reductase: chlP (A5482_013035).
* 1-(5'-Phosphoribosyl)-5-amino-4-imidazolecarboxamide <=> 5-Amino-4-imidazolecarboxyamide. 1-(5'-Phosphoribosyl)-5-amino-4-imidazolecarboxamide + Diphosphate <=> 5-Amino-4-imidazolecarboxyamide + 5-Phospho-alpha-D-ribose 1-diphosphate (R04378, EC 2.4.2.7). Catalysed by adenine phosphoribosyltransferase: A5482_008170.
* Dimethylallyl diphosphate <=> tRNA containing 6-isopentenyladenosine. Dimethylallyl diphosphate + tRNA adenine <=> Diphosphate + tRNA containing 6-isopentenyladenosine (R01122, EC 2.5.1.75). Catalysed by tRNA dimethylallyltransferase: miaA (A5482_010180).
* 2-Oxobutanoate <=> Propanoyl-CoA. 2-Oxobutanoate + CoA <=> Propanoyl-CoA + Formate (R06987, EC 2.3.1.54). Catalysed by formate C-acetyltransferase: pflB.
* D-Fructose 1-phosphate <=> Glycerone phosphate. D-Fructose 1-phosphate <=> Glycerone phosphate + D-Glyceraldehyde (R02568, EC 4.1.2.13). Catalysed by fructose-bisphosphate aldolase, class II: fba.
* CMP <=> Cytidine. CMP + H2O <=> Cytidine + Orthophosphate (R00511, EC 3.1.3.5). Catalysed by 5'/3'-nucleotidase: surE.
* dUDP <=> dUMP. ATP + dUMP <=> ADP + dUDP (R02098, EC 2.7.4.9). Catalysed by dTMP kinase: tmk.
* L-Serine <=> 5,10-Methylenetetrahydromethanopterin. L-Serine + 5,6,7,8-Tetrahydromethanopterin <=> 5,10-Methylenetetrahydromethanopterin + Glycine + H2O (R09099, EC 2.1.2.1). Catalysed by glycine hydroxymethyltransferase: glyA.
* Uroporphyrinogen I <=> Coproporphyrinogen I. Uroporphyrinogen I <=> Coproporphyrinogen I + 4 CO2 (R04972, EC 4.1.1.37). Catalysed by uroporphyrinogen decarboxylase: hemE.
* Protoporphyrin <=> Magnesium protoporphyrin. ATP + Protoporphyrin + Magnesium cation + H2O <=> ADP + Orthophosphate + Magnesium protoporphyrin + 2 H+ (R03877, EC 6.6.1.1). Catalysed by magnesium chelatase subunit D: bchD (A5482_012085); magnesium chelatase subunit I: bchI (A5482_001035).
* Magnesium protoporphyrin <=> Magnesium protoporphyrin monomethyl ester. S-Adenosyl-L-methionine + Magnesium protoporphyrin <=> S-Adenosyl-L-homocysteine + Magnesium protoporphyrin monomethyl ester (R04237, EC 2.1.1.11). Catalysed by magnesium-protoporphyrin O-methyltransferase: bchM (A5482_006250).
* Links NADPH + Magnesium protoporphyrin monomethyl ester and NADP+ + Divinylprotochlorophyllide. Magnesium protoporphyrin monomethyl ester + 3 NADPH + 3 H+ + 3 Oxygen <=> Divinylprotochlorophyllide + 3 NADP+ + 5 H2O (R10068, EC 1.14.13.81). Catalysed by magnesium-protoporphyrin IX monomethyl ester (oxidative) cyclase: acsF (A5482_007470), acsF (A5482_008045).
* Chlorophyllide <=> Chlorophyll a. Chlorophyllide + Phytyl diphosphate <=> Chlorophyll a + Diphosphate (R06284, EC 2.5.1.62). Catalysed by chlorophyll/bacteriochlorophyll a synthase: chlG (A5482_003290).
* Protochlorophyllide <=> Chlorophyllide. Chlorophyllide + Oxidized ferredoxin + 2 ADP + 2 Orthophosphate <=> Protochlorophyllide + Reduced ferredoxin + 2 ATP + 2 H2O (R06282, EC 1.3.7.7). Catalysed by light-independent protochlorophyllide reductase subunit L: bchL (A5482_010875); light-independent protochlorophyllide reductase subunit B: bchB (A5482_012865).
* Hydroxyproline <=> L-1-Pyrroline-3-hydroxy-5-carboxylate. Hydroxyproline + NAD+ <=> L-1-Pyrroline-3-hydroxy-5-carboxylate + NADH + H+ (R03291, EC 1.5.1.2). Catalysed by pyrroline-5-carboxylate reductase: proC.
* Hydroxyproline <=> L-1-Pyrroline-3-hydroxy-5-carboxylate. Hydroxyproline + NADP+ <=> L-1-Pyrroline-3-hydroxy-5-carboxylate + NADPH + H+ (R03293, EC 1.5.1.2). Catalysed by pyrroline-5-carboxylate reductase: proC.
* UMP <=> Uridine. UMP + H2O <=> Uridine + Orthophosphate (R00963, EC 3.1.3.5). Catalysed by 5'/3'-nucleotidase: surE.
* UMP <=> Uracil. UMP + Diphosphate <=> Uracil + 5-Phospho-alpha-D-ribose 1-diphosphate (R00966, EC 2.4.2.9). Catalysed by uracil phosphoribosyltransferase: upp (A5482_005900); pyrimidine operon attenuation protein / uracil phosphoribosyltransferase: pyrR (A5482_013435).
* Thiamin diphosphate <=> Thiamin monophosphate. Thiamin diphosphate + H2O <=> Thiamin monophosphate + Orthophosphate (R00615, EC 3.6.1.-). Catalysed by ribosome biogenesis GTPase / thiamine phosphate phosphatase: rsgA.
* Thiamin diphosphate <=> Thiamin triphosphate. Thiamin diphosphate + ADP <=> Thiamin triphosphate + AMP (R11319, EC 2.7.4.3). Catalysed by adenylate kinase: A5482_009860.
* Links Ubiquinol and Ubiquinone. 2 Ubiquinol + Oxygen + 4 H+ <=> 2 Ubiquinone + 2 H2O + 4 H+ (R11325, EC 7.1.1.7). Catalysed by cytochrome bd ubiquinol oxidase subunit II: cydB (A5482_006295).
* UDP-N-acetylmuramoyl-L-alanyl-gamma-D-glutamyl-meso-2,6-diaminopimelate <=> UDP-N-acetylmuramoyl-L-alanyl-D-glutamyl-6-carboxy-L-lysyl-D-alanyl-D-alanine. ATP + UDP-N-acetylmuramoyl-L-alanyl-gamma-D-glutamyl-meso-2,6-diaminopimelate + D-Alanyl-D-alanine <=> ADP + Orthophosphate + UDP-N-acetylmuramoyl-L-alanyl-D-glutamyl-6-carboxy-L-lysyl-D-alanyl-D-alanine (R04617, EC 6.3.2.10). Catalysed by UDP-N-acetylmuramoyl-tripeptide--D-alanyl-D-alanine ligase: A5482_003920.
* UDP-N-acetylmuramoyl-L-alanyl-D-glutamyl-6-carboxy-L-lysyl-D-alanyl-D-alanine <=> Undecaprenyl-diphospho-N-acetylmuramoyl-L-alanyl-D-glutamyl-meso-2,6-diaminopimeloyl-D-alanyl-D-alanine. UDP-N-acetylmuramoyl-L-alanyl-D-glutamyl-6-carboxy-L-lysyl-D-alanyl-D-alanine + di-trans,poly-cis-Undecaprenyl phosphate <=> UMP + Undecaprenyl-diphospho-N-acetylmuramoyl-L-alanyl-D-glutamyl-meso-2,6-diaminopimeloyl-D-alanyl-D-alanine (R05630, EC 2.7.8.13). Catalysed by phospho-N-acetylmuramoyl-pentapeptide-transferase: mraY (A5482_004520).
* Undecaprenyl-diphospho-N-acetylmuramoyl-L-alanyl-D-glutamyl-meso-2,6-diaminopimeloyl-D-alanyl-D-alanine <=> Undecaprenyl-diphospho-N-acetylmuramoyl-(N-acetylglucosamine)-L-alanyl-D-glutamyl-meso-2,6-diaminopimeloyl-D-alanyl-D-alanine. Undecaprenyl-diphospho-N-acetylmuramoyl-L-alanyl-D-glutamyl-meso-2,6-diaminopimeloyl-D-alanyl-D-alanine + UDP-N-acetyl-alpha-D-glucosamine <=> Undecaprenyl-diphospho-N-acetylmuramoyl-(N-acetylglucosamine)-L-alanyl-D-glutamyl-meso-2,6-diaminopimeloyl-D-alanyl-D-alanine + UDP (R05032, EC 2.4.1.227). Catalysed by UDP-N-acetylglucosamine--N-acetylmuramyl-(pentapeptide) pyrophosphoryl-undecaprenol N-acetylglucosamine transferase: murG (A5482_009620).
* (Indol-3-yl)acetamide <=> Indole-3-acetate. (Indol-3-yl)acetamide + H2O <=> Indole-3-acetate + Ammonia (R03096, EC 3.5.1.4). Catalysed by amidase: A5482_000900.
* 3-Hydroxyanthranilate <=> Cinnavalininate. 2 3-Hydroxyanthranilate + 4 Oxygen <=> Cinnavalininate + 2 Superoxide + 2 Hydrogen peroxide + 2 H+ (R02670, EC 1.11.1.21). Catalysed by catalase-peroxidase: katG.
* Nicotinate D-ribonucleotide <=> Nicotinate D-ribonucleoside. Nicotinate D-ribonucleotide + H2O <=> Nicotinate D-ribonucleoside + Orthophosphate (R03346, EC 3.1.3.5). Catalysed by 5'/3'-nucleotidase: surE.
* NAD+ <=> NADP+. NADPH + NAD+ + H+ <=> NADP+ + NADH + H+ (R13176, EC 7.1.1.1). Catalysed by proton-translocating NAD(P)+ transhydrogenase subunit beta: pntB (A5482_012155).
* dGDP <=> dGTP. dGTP + Pyruvate <=> dGDP + Phosphoenolpyruvate (R01858, EC 2.7.1.40). Catalysed by pyruvate kinase: pyk.
* dGDP <=> dGMP. ATP + dGMP <=> ADP + dGDP (R02090, EC 2.7.4.8). Catalysed by guanylate kinase: gmk.
* L-Alanine <=> Pyruvate. L-Alanine + NAD+ + H2O <=> Pyruvate + Ammonia + NADH + H+ (R00396, EC 1.4.1.1). Catalysed by alanine dehydrogenase: ald (A5482_004130).
* L-Alanine <=> D-Alanine (R00401, EC 5.1.1.1). Catalysed by alanine racemase: alr (A5482_010660).
* 4-Guanidinobutanamide <=> 4-Guanidinobutanoate. 4-Guanidinobutanamide + H2O <=> 4-Guanidinobutanoate + Ammonia (R03180, EC 3.5.1.4). Catalysed by amidase: A5482_000900.
* Indole <=> L-Tryptophan. L-Serine + Indole <=> L-Tryptophan + H2O (R00674, EC 4.2.1.20). Catalysed by tryptophan synthase alpha chain: trpA.
* Thymidine <=> dTMP. dTMP + H2O <=> Thymidine + Orthophosphate (R01569, EC 3.1.3.5). Catalysed by 5'/3'-nucleotidase: surE.
* 7,8-Diaminononanoate <=> 8-Amino-7-(carboxyamino)nonanoate. 7,8-Diaminononanoate + CO2 <=> 8-Amino-7-(carboxyamino)nonanoate (R12933, EC 6.3.3.3). Catalysed by dethiobiotin synthetase: bioD.
* Starch <=> Dextrin. Starch <=> Dextrin + Maltose (R02112, EC 3.2.1.1). Catalysed by alpha-amylase: A5482_004785.
* Maltodextrin <=> Maltose. Maltodextrin + H2O <=> Maltose (R11262, EC 3.2.1.1). Catalysed by alpha-amylase: A5482_004785.
* Maltose <=> D-Glucose. Amylose + n D-Glucose <=> n Maltose (R05196, EC 2.4.1.25). Catalysed by 4-alpha-glucanotransferase: malQ.
* L-Ornithine <=> L-Proline. L-Ornithine <=> L-Proline + Ammonia (R00671, EC 4.3.1.12). Catalysed by arginine dihydrolase / ornithine cyclodeaminase: A5482_005230.
* S-(Hydroxymethyl)glutathione <=> S-Formylglutathione. S-(Hydroxymethyl)glutathione + NAD+ <=> S-Formylglutathione + NADH + H+ (R06983, EC 1.1.1.284). Catalysed by S-(hydroxymethyl)glutathione dehydrogenase / alcohol dehydrogenase: A5482_002640.
* Propanoate <=> Propanoyl-CoA. ATP + Propanoate + CoA <=> AMP + Diphosphate + Propanoyl-CoA (R00925, EC 6.2.1.1). Catalysed by acetyl-CoA synthetase: acs.
* 3,4-Dihydroxymandelaldehyde <=> 3,4-Dihydroxyphenylethyleneglycol. 3,4-Dihydroxyphenylethyleneglycol + NAD+ <=> 3,4-Dihydroxymandelaldehyde + NADH + H+ (R04880, EC 1.1.1.1). Catalysed by S-(hydroxymethyl)glutathione dehydrogenase / alcohol dehydrogenase: A5482_002640; acetaldehyde dehydrogenase / alcohol dehydrogenase: adhE.
* L-Glutamate 5-semialdehyde <=> L-Glutamate. L-Glutamate 5-semialdehyde + NAD+ + H2O <=> L-Glutamate + NADH + H+ (R00245, EC 1.2.1.88). Catalysed by RHH-type transcriptional regulator, proline utilization regulon repressor / proline dehydrogenase / delta 1-pyrroline-5-carboxylate dehydrogenase: pruA.
* sn-Glycerol 3-phosphate <=> Glycerol. ATP + Glycerol <=> ADP + sn-Glycerol 3-phosphate (R00847, EC 2.7.1.30). Catalysed by glycerol kinase: glpK (A5482_007235).
* sn-Glycerol 3-phosphate <=> 1-Acyl-sn-glycerol 3-phosphate. Acyl phosphate + sn-Glycerol 3-phosphate <=> 1-Acyl-sn-glycerol 3-phosphate + Orthophosphate (R12241, EC 2.3.1.275). Catalysed by acyl phosphate:glycerol-3-phosphate acyltransferase: plsY (A5482_013255).
* 1,2-Diacyl-sn-glycerol <=> Phosphatidate. ATP + 1,2-Diacyl-sn-glycerol <=> ADP + Phosphatidate (R02240, EC 2.7.1.107). Catalysed by diacylglycerol kinase (ATP): A5482_011805.
* N-Acetyl-D-glucosamine 6-phosphate <=> D-Glucosamine 6-phosphate. N-Acetyl-D-glucosamine 6-phosphate + H2O <=> D-Glucosamine 6-phosphate + Acetate (R02059, EC 3.5.1.25). Catalysed by N-acetylglucosamine-6-phosphate deacetylase: nagA (A5482_008025).
* N-Acetyl-D-glucosamine 6-phosphate <=> N-Acetylmuramic acid 6-phosphate. (R)-Lactate + N-Acetyl-D-glucosamine 6-phosphate <=> N-Acetylmuramic acid 6-phosphate + H2O (R08555, EC 4.2.1.126). Catalysed by N-acetylmuramic acid 6-phosphate etherase: murQ (A5482_006715).
* 3-(Methylthio)propanoate <=> 1,2-Dihydroxy-5-(methylthio)pent-1-en-3-one. 1,2-Dihydroxy-5-(methylthio)pent-1-en-3-one + Oxygen <=> 3-(Methylthio)propanoate + Formate + CO (R07363, EC 1.13.11.53). Catalysed by 1,2-dihydroxy-3-keto-5-methylthiopentene dioxygenase: A5482_009210.
* CDP-diacylglycerol <=> Phosphatidylglycerophosphate. CDP-diacylglycerol + sn-Glycerol 3-phosphate <=> CMP + Phosphatidylglycerophosphate (R01801, EC 2.7.8.5). Catalysed by CDP-diacylglycerol---glycerol-3-phosphate 3-phosphatidyltransferase: pgsA (A5482_007615).
* D-Glucose 6-phosphate <=> D-Fructose 6-phosphate (R00771, EC 5.3.1.9). Catalysed by glucose-6-phosphate isomerase: A5482_012120.
* ITP <=> IMP. ITP + H2O <=> IMP + Diphosphate (R00720, EC 3.6.1.66). Catalysed by XTP/dITP diphosphohydrolase: rdgB.
* ITP <=> IDP. ATP + IDP <=> ADP + ITP (R00722, EC 2.7.4.6). Catalysed by nucleoside-diphosphate kinase: ndk.
* Ethanol <=> Acetaldehyde. Ethanol + NAD+ <=> Acetaldehyde + NADH + H+ (R00754, EC 1.1.1.1). Catalysed by S-(hydroxymethyl)glutathione dehydrogenase / alcohol dehydrogenase: A5482_002640; acetaldehyde dehydrogenase / alcohol dehydrogenase: adhE.
* Butanal <=> Butanoyl-CoA. Butanal + CoA + NAD+ <=> Butanoyl-CoA + NADH + H+ (R01172, EC 1.2.1.10). Catalysed by acetaldehyde dehydrogenase / alcohol dehydrogenase: adhE.
* Acyl-[acyl-carrier protein] <=> trans-2,3-Dehydroacyl-[acyl-carrier protein]. Acyl-[acyl-carrier protein] + NADP+ <=> trans-2,3-Dehydroacyl-[acyl-carrier protein] + NADPH + H+ (R01404, EC 1.3.1.10). Catalysed by enoyl-[acyl-carrier protein] reductase I: fabI.
* Deoxycytidine <=> dCMP. dCMP + H2O <=> Deoxycytidine + Orthophosphate (R01664, EC 3.1.3.5). Catalysed by 5'/3'-nucleotidase: surE.
* (R)-S-Lactoylglutathione <=> (R)-Lactate. (R)-S-Lactoylglutathione + H2O <=> Glutathione + (R)-Lactate (R01736, EC 3.1.2.6). Catalysed by hydroxyacylglutathione hydrolase: gloB (A5482_002145).
* Nicotinamide-beta-riboside <=> Nicotinamide D-ribonucleotide. Nicotinamide D-ribonucleotide + H2O <=> Nicotinamide-beta-riboside + Orthophosphate (R02323, EC 3.1.3.5). Catalysed by 5'/3'-nucleotidase: surE.
* Deoxyuridine <=> dUMP. dUMP + H2O <=> Deoxyuridine + Orthophosphate (R02102, EC 3.1.3.5). Catalysed by 5'/3'-nucleotidase: surE.
* (R)-S-Lactoylglutathione <=> Methylglyoxal. (R)-S-Lactoylglutathione <=> Glutathione + Methylglyoxal (R02530, EC 4.4.1.5). Catalysed by lactoylglutathione lyase: gloA (A5482_012650).
* beta-D-Fructose 6-phosphate <=> alpha-D-Glucose 6-phosphate. alpha-D-Glucose 6-phosphate <=> beta-D-Fructose 6-phosphate (R02740, EC 5.3.1.9). Catalysed by glucose-6-phosphate isomerase: A5482_012120.
* 2-Deoxy-D-ribose 5-phosphate <=> D-Glyceraldehyde 3-phosphate. 2-Deoxy-D-ribose 5-phosphate <=> D-Glyceraldehyde 3-phosphate + Acetaldehyde (R01066, EC 4.1.2.4). Catalysed by deoxyribose-phosphate aldolase: deoC (A5482_014375).
* 3-Oxoacyl-[acyl-carrier protein] <=> (3R)-3-Hydroxyacyl-[acyl-carrier protein]. (3R)-3-Hydroxyacyl-[acyl-carrier protein] + NADP+ <=> 3-Oxoacyl-[acyl-carrier protein] + NADPH + H+ (R02767, EC 1.1.1.100). Catalysed by 3-oxoacyl-[acyl-carrier protein] reductase: fabG.
* (3R)-3-Hydroxyacyl-[acyl-carrier protein] <=> trans-2,3-Dehydroacyl-[acyl-carrier protein]. (3R)-3-Hydroxyacyl-[acyl-carrier protein] <=> trans-2,3-Dehydroacyl-[acyl-carrier protein] + H2O (R10208, EC 4.2.1.59). Catalysed by 3-hydroxyacyl-[acyl-carrier-protein] dehydratase: fabZ.
* UDP-N-acetylmuramoyl-L-alanine <=> UDP-N-acetylmuramoyl-L-alanyl-D-glutamate. ATP + UDP-N-acetylmuramoyl-L-alanine + D-Glutamate <=> ADP + Orthophosphate + UDP-N-acetylmuramoyl-L-alanyl-D-glutamate (R02783, EC 6.3.2.9). Catalysed by UDP-N-acetylmuramoylalanine--D-glutamate ligase: murD (A5482_008895).
* UDP-N-acetylmuramoyl-L-alanyl-gamma-D-glutamyl-L-lysine <=> UDPMurNAc(oyl-L-Ala-D-gamma-Glu-L-Lys-D-Ala-D-Ala). ATP + UDP-N-acetylmuramoyl-L-alanyl-gamma-D-glutamyl-L-lysine + D-Alanyl-D-alanine <=> ADP + Orthophosphate + UDPMurNAc(oyl-L-Ala-D-gamma-Glu-L-Lys-D-Ala-D-Ala) (R04573, EC 6.3.2.10). Catalysed by UDP-N-acetylmuramoyl-tripeptide--D-alanyl-D-alanine ligase: A5482_003920.
* UDPMurNAc(oyl-L-Ala-D-gamma-Glu-L-Lys-D-Ala-D-Ala) <=> MurAc(oyl-L-Ala-D-gamma-Glu-L-Lys-D-Ala-D-Ala)-diphospho-undecaprenol. UDPMurNAc(oyl-L-Ala-D-gamma-Glu-L-Lys-D-Ala-D-Ala) + di-trans,poly-cis-Undecaprenyl phosphate <=> UMP + MurAc(oyl-L-Ala-D-gamma-Glu-L-Lys-D-Ala-D-Ala)-diphospho-undecaprenol (R05629, EC 2.7.8.13). Catalysed by phospho-N-acetylmuramoyl-pentapeptide-transferase: mraY.
* MurAc(oyl-L-Ala-D-gamma-Glu-L-Lys-D-Ala-D-Ala)-diphospho-undecaprenol <=> Undecaprenyl-diphospho-N-acetylmuramoyl-(N-acetylglucosamine)-L-alanyl-gamma-D-glutamyl-L-lysyl-D-alanyl-D-alanine. MurAc(oyl-L-Ala-D-gamma-Glu-L-Lys-D-Ala-D-Ala)-diphospho-undecaprenol + UDP-N-acetyl-alpha-D-glucosamine <=> Undecaprenyl-diphospho-N-acetylmuramoyl-(N-acetylglucosamine)-L-alanyl-gamma-D-glutamyl-L-lysyl-D-alanyl-D-alanine + UDP (R05662, EC 2.4.1.227). Catalysed by UDP-N-acetylglucosamine--N-acetylmuramyl-(pentapeptide) pyrophosphoryl-undecaprenol N-acetylglucosamine transferase: murG.
* XTP <=> Xanthosine 5'-phosphate. XTP + H2O <=> Xanthosine 5'-phosphate + Diphosphate (R02720, EC 3.6.1.66). Catalysed by XTP/dITP diphosphohydrolase: rdgB.
* Reduced coenzyme F420 <=> Coenzyme F420. Coenzyme F420 + Hydrogen <=> Reduced coenzyme F420 (R03025, EC 1.12.98.1). Catalysed by coenzyme F420 hydrogenase subunit beta: A5482_001140.
* UDP-N-acetylmuramoyl-L-alanine <=> UDP-N-acetylmuramate. ATP + UDP-N-acetylmuramate + L-Alanine <=> ADP + Orthophosphate + UDP-N-acetylmuramoyl-L-alanine (R03193, EC 6.3.2.8). Catalysed by UDP-N-acetylmuramate--alanine ligase: murC (A5482_002225).
* 3'-AMP <=> Adenosine. 3'-AMP + H2O <=> Adenosine + Orthophosphate (R01562, EC 3.1.3.6). Catalysed by 5'/3'-nucleotidase: surE.
* 3'-UMP <=> Uridine. 3'-UMP + H2O <=> Uridine + Orthophosphate (R01877, EC 3.1.3.6). Catalysed by 5'/3'-nucleotidase: surE.
* Cyanate <=> Carbamate. Cyanate + H+ + HCO3- <=> CO2 + Carbamate (R03546, EC 4.2.1.104). Catalysed by cyanate lyase: cynS (A5482_005605).
* Carbamate <=> Carbamoyl phosphate. ATP + Carbamate <=> ADP + Carbamoyl phosphate (R01395, EC 6.3.5.5). Catalysed by carbamoyl-phosphate synthase large subunit: carB; carbamoyl-phosphate synthase small subunit: carA.
* Glutaminyl-tRNA <=> L-Glutamyl-tRNA(Gln). Glutaminyl-tRNA + L-Glutamate + Orthophosphate + ADP <=> L-Glutamyl-tRNA(Gln) + L-Glutamine + ATP + H2O (R03905, EC 6.3.5.7). Catalysed by aspartyl-tRNA(Asn)/glutamyl-tRNA(Gln) amidotransferase subunit A: gatA (A5482_004970); aspartyl-tRNA(Asn)/glutamyl-tRNA(Gln) amidotransferase subunit B: gatB (A5482_003435); aspartyl-tRNA(Asn)/glutamyl-tRNA(Gln) amidotransferase subunit C: gatC (A5482_003450).
* 3'-CMP <=> Cytidine. 3'-CMP + H2O <=> Cytidine + Orthophosphate (R02370, EC 3.1.3.6). Catalysed by 5'/3'-nucleotidase: surE.
* Selenohomocysteine <=> L-Selenomethionine. Selenohomocysteine + 5-Methyltetrahydropteroyltri-L-glutamate <=> L-Selenomethionine + Tetrahydropteroyltri-L-glutamate (R09365, EC 2.1.1.13, 2.1.1.14). Catalysed by 5-methyltetrahydrofolate--homocysteine methyltransferase: metH; 5-methyltetrahydropteroyltriglutamate--homocysteine methyltransferase: metE.
* L-Selenomethionine <=> Selenomethionyl-tRNA(Met). ATP + L-Selenomethionine + tRNA(Met) <=> AMP + Diphosphate + Selenomethionyl-tRNA(Met) (R04773, EC 6.1.1.10). Catalysed by methionyl-tRNA synthetase: metG (A5482_000525).
* Guanosine 3'-phosphate <=> Guanosine. Guanosine 3'-phosphate + H2O <=> Guanosine + Orthophosphate (R02148, EC 3.1.3.6). Catalysed by 5'/3'-nucleotidase: surE.
* trans-3-Chloroallyl aldehyde <=> trans-3-Chloro-2-propene-1-ol. trans-3-Chloro-2-propene-1-ol + NAD+ <=> trans-3-Chloroallyl aldehyde + NADH + H+ (R05233, EC 1.1.1.1). Catalysed by S-(hydroxymethyl)glutathione dehydrogenase / alcohol dehydrogenase: A5482_002640; acetaldehyde dehydrogenase / alcohol dehydrogenase: adhE.
* cis-3-Chloroallyl aldehyde <=> cis-3-Chloro-2-propene-1-ol. cis-3-Chloro-2-propene-1-ol + NAD+ <=> cis-3-Chloroallyl aldehyde + NADH + H+ (R05234, EC 1.1.1.1). Catalysed by S-(hydroxymethyl)glutathione dehydrogenase / alcohol dehydrogenase: A5482_002640; acetaldehyde dehydrogenase / alcohol dehydrogenase: adhE.
* Chlorophyll b <=> Chlorophyllide b. Chlorophyllide b + Phytyl diphosphate <=> Chlorophyll b + Diphosphate (R09067, EC 2.5.1.62). Catalysed by chlorophyll/bacteriochlorophyll a synthase: chlG.
* gamma-L-Glutamyl-L-2-aminobutyrate <=> Ophthalmate. ATP + gamma-L-Glutamyl-L-2-aminobutyrate + Glycine <=> ADP + Orthophosphate + Ophthalmate (R10994, EC 6.3.2.3). Catalysed by glutathione synthase: gshB.
* Acyl-[acyl-carrier protein] <=> Acyl phosphate. Acyl-[acyl-carrier protein] + Orthophosphate <=> Acyl phosphate + Acyl-carrier protein (R12240, EC 2.3.1.274). Catalysed by phosphate acyltransferase: plsX (A5482_010275).

Other genes on the map:
* apcB (A5482_011000): allophycocyanin beta subunit [K02093]
* A5482_011005: phycobilisome linker polypeptide [K02094]
* apcB (A5482_003265): phycobilisome core component [K02097]
* atpB (A5482_004410): F-type H+-transporting ATPase subunit a [K02108]
* A5482_004400: F0F1 ATP synthase subunit B' [K02109]
* atpE (A5482_004405): F-type H+-transporting ATPase subunit c [K02110]
* atpA (A5482_004385): F-type H+/Na+-transporting ATPase subunit alpha [K02111; EC 7.1.2.2, 7.2.2.1]
* atpD (A5482_002865): F-type H+/Na+-transporting ATPase subunit beta [K02112; EC 7.1.2.2, 7.2.2.1]
* atpH (A5482_004390): F-type H+-transporting ATPase subunit delta [K02113]
* atpC (A5482_002860): F-type H+-transporting ATPase subunit epsilon [K02114]
* ctaD (A5482_006430): cytochrome c oxidase subunit I [K02274; EC 7.1.1.9]
* cpcA (A5482_004010): phycocyanin alpha chain [K02284]
* A5482_004015: phycocyanin subunit beta [K02285]
* petA (A5482_007020): apocytochrome f [K02634]
* petB (A5482_011270): cytochrome b6 [K02635]
* petD (A5482_011275): cytochrome b6-f complex subunit 4 [K02637]
* petE (A5482_013990): plastocyanin [K02638]
* petG (A5482_004830): cytochrome b6-f complex subunit 5 [K02640]
* petH (A5482_004770): ferredoxin--NADP+ reductase [K02641; EC 1.18.1.2]
* psaJ (A5482_005520): photosystem I subunit IX [K02697]
* psaK (A5482_005545): photosystem I subunit X [K02698]
* psaK (A5482_005830): photosystem I subunit X [K02698]
* psbB (A5482_014295): photosystem II CP47 chlorophyll apoprotein [K02704]
* psbC (A5482_012410): photosystem II CP43 chlorophyll apoprotein [K02705]
* psbE (A5482_010050): photosystem II cytochrome b559 subunit alpha [K02707]
* psbF (A5482_010055): photosystem II cytochrome b559 subunit beta [K02708]
* psbH (A5482_011940): photosystem II PsbH protein [K02709]
* psbP (A5482_011880): photosystem II oxygen-evolving enhancer protein 2 [K02717]
* psbU (A5482_000445): photosystem II PsbU protein [K02719]
* psbV (A5482_004085): photosystem II cytochrome c550 [K02720]
* psbX (A5482_005425): photosystem II PsbX protein [K02722]
* psbZ (A5482_013375): photosystem II PsbZ protein [K02724]
* petN (A5482_009325): cytochrome b6-f complex subunit 8 [K03689]
* mrdA (A5482_000570): penicillin-binding protein 2 [K05515; EC 3.4.16.4]
* psb27 (A5482_010570): photosystem II Psb27 protein [K08902]
* psb28 (A5482_001730): photosystem II 13kDa protein [K08903]

Name of this pathway: Metabolic pathways - Cyanobacterium sp. IPPAS B-1200
KEGG pathway cyr01100

Modules complete in this genome:
* Lysine biosynthesis, DAP aminotransferase pathway, aspartate => lysine (M00527)
* Valine/isoleucine biosynthesis, pyruvate => valine / 2-oxobutanoate => isoleucine (M00019)
* Cysteine biosynthesis, serine => cysteine (M00021)
* Tryptophan biosynthesis, chorismate => tryptophan (M00023)
* C10-C20 isoprenoid biosynthesis, bacteria (M00364)
* Ornithine biosynthesis, glutamate => ornithine (M00028)
* Adenine ribonucleotide biosynthesis, IMP => ADP,ATP (M00049)
* NAD(P)H:quinone oxidoreductase, chloroplasts and cyanobacteria (M00145)
* Citrate cycle, first carbon oxidation, oxaloacetate => 2-oxoglutarate (M00010)
* Glycolysis, core module involving three-carbon compounds (M00002)
* Pentose phosphate pathway, oxidative phase, glucose-6P => ribulose-5P (M00006)
* Glycolysis (Embden-Meyerhof pathway), glucose => pyruvate (M00001)
* Pentose phosphate pathway, non-oxidative phase, fructose-6P => ribose-5P (M00007)
* Proline biosynthesis, glutamate => proline (M00015)
* Coenzyme A biosynthesis, pantothenate => CoA (M00120)
* Heme biosynthesis, plants and bacteria, glutamate => heme (M00121)
* C5 isoprenoid biosynthesis, non-mevalonate pathway (M00096)
* Assimilatory sulfate reduction, sulfate => H2S (M00176)
* Cytochrome c oxidase, prokaryotes (M00155)
* Glycine cleavage system (M00621)
* F-type ATPase, prokaryotes and chloroplasts (M00157)
* Leucine biosynthesis, 2-oxoisovalerate => 2-oxoisocaproate (M00432)
* Fatty acid biosynthesis, elongation (M00083)
* Photosystem II (M00161)
* CAM (Crassulacean acid metabolism), dark (M00168)
* dTDP-L-Rha biosynthesis, Glc-1P => dTDP-L-Rha (M00793)
* Glycogen biosynthesis, glucose-1P => glycogen/starch (M00854)
* Lipoic acid biosynthesis, plants and bacteria, octanoyl-ACP => dihydrolipoyl-E2/H (M00881)
* Proline degradation, proline => glutamate (M00970)
* UDP-GlcNAc biosynthesis, prokaryotes, Fru-6P => UDP-GlcNAc (M00909)
* Biotin biosynthesis, BioU pathway, pimeloyl-ACP/CoA => biotin (M00950)
* UDP-MurNAc biosynthesis, Fru-6P => UDP-MurNAc (M00995)
* Ornithine-ammonia cycle (M00978)
* Zeaxanthin biosynthesis, lycopene => beta-carotene => zeaxanthin (M01045)
